A KEGG organism pathway
Organism: Lachnospiraceae bacterium KM106-2 (Prokaryotes > Bacteria > Clostridia > unclassified Lachnospiraceae) (part 3 of 5)
The steps and any description are KEGG's general ones. This genome's genes are matched to them by orthology.

[Reaction sequence 38]
3. Phenylpyruvate <=> L-Phenylalanine. L-Phenylalanine + 2-Oxoglutarate <=> Phenylpyruvate + L-Glutamate (R00694, EC 2.6.1.1, 2.6.1.9). Catalysed by aspartate aminotransferase: lbkm_0804; histidinol-phosphate aminotransferase: lbkm_0093, lbkm_3601, lbkm_3934; aspartate aminotransferase: lbkm_3933.

[Reaction sequence 39]
1. Chorismate <=> Prephenate. Reaction R01715 (lbkm_3082, lbkm_0254), as in step 1 of reaction sequence 38.
2. Prephenate <=> 3-(4-Hydroxyphenyl)pyruvate. Prephenate + NAD+ <=> 3-(4-Hydroxyphenyl)pyruvate + CO2 + NADH + H+ (R01728, EC 1.3.1.12). Catalysed by prephenate dehydrogenase: lbkm_0574.
3. 3-(4-Hydroxyphenyl)pyruvate <=> L-Tyrosine. L-Tyrosine + 2-Oxoglutarate <=> 3-(4-Hydroxyphenyl)pyruvate + L-Glutamate (R00734, EC 2.6.1.1, 2.6.1.9). Catalysed by aspartate aminotransferase: lbkm_0804; histidinol-phosphate aminotransferase: lbkm_0093, lbkm_3601, lbkm_3934; aspartate aminotransferase: lbkm_3933.

[Reaction sequence 40]
1. Dimethylallyl diphosphate + Isopentenyl diphosphate <=> Geranyl diphosphate. Dimethylallyl diphosphate + Isopentenyl diphosphate <=> Diphosphate + Geranyl diphosphate (R01658, EC 2.5.1.1). Catalysed by geranylgeranyl diphosphate synthase, type II: lbkm_0595.
2. Geranyl diphosphate + Isopentenyl diphosphate <=> trans,trans-Farnesyl diphosphate. Geranyl diphosphate + Isopentenyl diphosphate <=> Diphosphate + trans,trans-Farnesyl diphosphate (R02003, EC 2.5.1.10). Catalysed by geranylgeranyl diphosphate synthase, type II: lbkm_0595.
3. trans,trans-Farnesyl diphosphate + Isopentenyl diphosphate <=> Geranylgeranyl diphosphate. trans,trans-Farnesyl diphosphate + Isopentenyl diphosphate <=> Diphosphate + Geranylgeranyl diphosphate (R02061, EC 2.5.1.29). Catalysed by geranylgeranyl diphosphate synthase, type II: lbkm_0595.

[Reaction sequence 41 (genes listed for only part of it)]
1. IMP <=> N6-(1,2-Dicarboxyethyl)-AMP. GTP + IMP + L-Aspartate <=> GDP + Orthophosphate + N6-(1,2-Dicarboxyethyl)-AMP (R01135, EC 6.3.4.4). Catalysed by adenylosuccinate synthase: lbkm_4236.
2. N6-(1,2-Dicarboxyethyl)-AMP <=> AMP. N6-(1,2-Dicarboxyethyl)-AMP <=> Fumarate + AMP (R01083, EC 4.3.2.2). Catalysed by adenylosuccinate lyase: lbkm_4219.
3. AMP <=> ADP. ATP + AMP <=> 2 ADP (R00127, EC 2.7.4.3). Catalysed by adenylate kinase: lbkm_3139.
4. ADP <=> ATP. Reaction R00331. No gene is listed for this step.

[Reaction sequence 42 (genes listed for only part of it)]
1. UMP <=> UDP. ATP + UMP <=> ADP + UDP (R00158, EC 2.7.4.22). Catalysed by uridylate kinase: lbkm_1615.
2. UDP <=> UTP. Reaction R00156. No gene is listed for this step.
3. UTP <=> CTP. ATP + UTP + Ammonia <=> ADP + Orthophosphate + CTP (R00571, EC 6.3.4.2). Catalysed by CTP synthase: lbkm_3712. Alternatively: ATP + UTP + L-Glutamine + H2O <=> ADP + Orthophosphate + CTP + L-Glutamate (R00573, EC 6.3.4.2). Catalysed by CTP synthase: lbkm_3712.
4. CTP <=> CDP. Reaction R00570. No gene is listed for this step.

[Reaction sequence 43 (genes listed for only part of it)]
1. Pantothenate <=> D-4'-Phosphopantothenate. ATP + Pantothenate <=> ADP + D-4'-Phosphopantothenate (R03018, EC 2.7.1.33). Catalysed by type III pantothenate kinase: lbkm_3001.
2. D-4'-Phosphopantothenate <=> (R)-4'-Phosphopantothenoyl-L-cysteine. Reaction R04230 or R04231. No gene is listed for this step.
3. (R)-4'-Phosphopantothenoyl-L-cysteine <=> Pantetheine 4'-phosphate. Reaction R03269. No gene is listed for this step.
4. Pantetheine 4'-phosphate <=> Dephospho-CoA. ATP + Pantetheine 4'-phosphate <=> Diphosphate + Dephospho-CoA (R03035, EC 2.7.7.3). Catalysed by pantetheine-phosphate adenylyltransferase: lbkm_0740.
5. Dephospho-CoA <=> CoA. ATP + Dephospho-CoA <=> ADP + CoA (R00130, EC 2.7.1.24). Catalysed by dephospho-CoA kinase: lbkm_1254.

[Reaction sequence 44 (genes listed for only part of it)]
1. Pyruvate <=> (R)-2-Methylmalate. Reaction R07399. No gene is listed for this step.
2. (R)-2-Methylmalate <=> 2-Methylmaleate. (R)-2-Methylmalate <=> 2-Methylmaleate + H2O (R03896, EC 4.2.1.35). Catalysed by 3-isopropylmalate/(R)-2-methylmalate dehydratase large subunit: lbkm_2685; 3-isopropylmalate/(R)-2-methylmalate dehydratase small subunit: lbkm_2684.
3. 2-Methylmaleate <=> D-erythro-3-Methylmalate. 2-Methylmaleate + H2O <=> D-erythro-3-Methylmalate (R03898, EC 4.2.1.35). Catalysed by 3-isopropylmalate/(R)-2-methylmalate dehydratase large subunit: lbkm_2685; 3-isopropylmalate/(R)-2-methylmalate dehydratase small subunit: lbkm_2684.
4. D-erythro-3-Methylmalate <=> 2-Oxobutanoate. 2-Oxobutanoate + CO2 + NADH + H+ <=> D-erythro-3-Methylmalate + NAD+ (R00994, EC 1.1.1.85). Catalysed by 3-isopropylmalate dehydrogenase: lbkm_2682.

[Reaction sequence 45 (genes listed for only part of it)]
1. L-Methionine <=> S-Adenosyl-L-methionine. Orthophosphate + Diphosphate + S-Adenosyl-L-methionine <=> ATP + L-Methionine + H2O (R00177, EC 2.5.1.6). Catalysed by S-adenosylmethionine synthetase: lbkm_1145, lbkm_3394.
2. S-Adenosyl-L-methionine <=> S-Adenosyl-L-homocysteine. Reaction R10404. No gene is listed for this step.
3. S-Adenosyl-L-homocysteine <=> S-Ribosyl-L-homocysteine. S-Adenosyl-L-homocysteine + H2O <=> S-Ribosyl-L-homocysteine + Adenine (R00194, EC 3.2.2.9). Catalysed by adenosylhomocysteine nucleosidase: lbkm_3402.
4. S-Ribosyl-L-homocysteine <=> L-Homocysteine. S-Ribosyl-L-homocysteine <=> (S)-4,5-Dihydroxypentane-2,3-dione + L-Homocysteine (R01291, EC 4.4.1.21). Catalysed by S-ribosylhomocysteine lyase: lbkm_2584.
5. L-Homocysteine <=> L-Cystathionine. Reaction R10305. No gene is listed for this step.
6. L-Cystathionine <=> L-Cysteine. Reaction R01001. No gene is listed for this step.

[Reaction sequence 46 (genes listed for only part of it)]
1. UDP <=> dUDP. Reaction R02018 (lbkm_0540, lbkm_0541), as in step 7 of reaction sequence 35.
2. dUDP <=> dUTP. Reaction R02331. No gene is listed for this step.
3. dUTP <=> dUMP. dUTP + H2O <=> dUMP + Diphosphate (R02100, EC 3.6.1.23). Catalysed by dUTP diphosphatase: lbkm_4131.
4. dUMP <=> dTMP. dUMP + 5,10-Methylenetetrahydrofolate <=> Dihydrofolate + dTMP (R02101, EC 2.1.1.45). Catalysed by thymidylate synthase: lbkm_0112.
5. dTMP <=> dTDP. Reaction R02094. No gene is listed for this step.
6. dTDP <=> dTTP. Reaction R02093. No gene is listed for this step.

[Reaction sequence 47 (genes listed for only part of it)]
1. 3-Phospho-D-glycerate <=> 3-Phosphonooxypyruvate. 3-Phospho-D-glycerate + NAD+ <=> 3-Phosphonooxypyruvate + NADH + H+ (R01513, EC 1.1.1.95). Catalysed by D-3-phosphoglycerate dehydrogenase / 2-oxoglutarate reductase: lbkm_2678.
2. 3-Phosphonooxypyruvate <=> O-Phospho-L-serine. O-Phospho-L-serine + 2-Oxoglutarate <=> 3-Phosphonooxypyruvate + L-Glutamate (R04173, EC 2.6.1.52). Catalysed by phosphoserine aminotransferase: lbkm_2679.
3. O-Phospho-L-serine <=> L-Serine. Reaction R00582. No gene is listed for this step.

[Reaction sequence 48 (genes listed for only part of it)]
1. Oxaloacetate + Acetyl-CoA <=> Citrate. Citrate + CoA <=> Acetyl-CoA + H2O + Oxaloacetate (R00351, EC 2.3.3.3, 2.3.3.5). Catalysed by 2-methylcitrate synthase: lbkm_3007; citrate (Re)-synthase: lbkm_2488.
2. Citrate <=> Isocitrate. Reaction R01325 then R01900 or R01324. No gene is listed for this step.
3. Isocitrate <=> 2-Oxoglutarate. Isocitrate + NAD+ <=> 2-Oxoglutarate + CO2 + NADH + H+ (R00709, EC 1.1.1.41). Catalysed by isocitrate dehydrogenase (NAD+): lbkm_2487.

[Reaction sequence 49 (genes listed for only part of it)]
1. UDP-N-acetyl-alpha-D-glucosamine <=> N-Acetyl-D-mannosamine. UDP-N-acetyl-alpha-D-glucosamine + H2O <=> N-Acetyl-D-mannosamine + UDP (R00414, EC 3.2.1.183). Catalysed by UDP-N-acetylglucosamine 2-epimerase (hydrolysing): lbkm_3703.
2. N-Acetyl-D-mannosamine <=> N-Acetylneuraminate. N-Acetylneuraminate + Orthophosphate <=> N-Acetyl-D-mannosamine + Phosphoenolpyruvate + H2O (R01804, EC 2.5.1.56). Catalysed by N-acetylneuraminate synthase: lbkm_3704.
3. N-Acetylneuraminate <=> CMP-N-acetylneuraminate. Reaction R01117. No gene is listed for this step.

[Further reactions]
- Fumarate <=> (S)-Malate. (S)-Malate <=> Fumarate + H2O (R01082, EC 4.2.1.2). Catalysed by fumarate hydratase subunit alpha: lbkm_3330; fumarate hydratase subunit beta: lbkm_3331.
- 2-Hydroxymuconate <=> gamma-Oxalocrotonate (R03966, EC 5.3.2.6). Catalysed by 4-oxalocrotonate tautomerase: lbkm_1045.
- Acetaldehyde <=> Acetyl-CoA. Acetaldehyde + CoA + NAD+ <=> Acetyl-CoA + NADH + H+ (R00228, EC 1.2.1.10). Catalysed by acetaldehyde dehydrogenase / alcohol dehydrogenase: lbkm_3312.
- 2-Hydroxy-5-methyl-cis,cis-muconate <=> 2-Oxo-5-methyl-cis-muconate (R05389, EC 5.3.2.6). Catalysed by 4-oxalocrotonate tautomerase: lbkm_1045.
- Propanal <=> Propanoyl-CoA. Propanal + NAD+ + CoA <=> Propanoyl-CoA + NADH + H+ (R09097, EC 1.2.1.87). Catalysed by propionaldehyde dehydrogenase: lbkm_1142, lbkm_1149.
- Acetyl-CoA <=> Pyruvate. 2 Reduced ferredoxin + Acetyl-CoA + CO2 + 2 H+ <=> 2 Oxidized ferredoxin + Pyruvate + CoA (R01196, EC 1.2.7.1). Catalysed by pyruvate ferredoxin oxidoreductase alpha subunit: lbkm_1376; pyruvate ferredoxin oxidoreductase beta subunit: lbkm_1375; pyruvate ferredoxin oxidoreductase delta subunit: lbkm_1377; pyruvate ferredoxin oxidoreductase gamma subunit: lbkm_1378; pyruvate-ferredoxin/flavodoxin oxidoreductase: lbkm_0302, lbkm_2965.
- Acetyl-CoA <=> Pyruvate. Pyruvate + CoA + Oxidized flavodoxin <=> Acetyl-CoA + CO2 + Reduced flavodoxin (R10866, EC 1.2.8.1). Catalysed by pyruvate-ferredoxin/flavodoxin oxidoreductase: lbkm_0302, lbkm_2965.
- Pyruvate <=> Phosphoenolpyruvate. ATP + Pyruvate + Orthophosphate <=> AMP + Phosphoenolpyruvate + Diphosphate (R00206, EC 2.7.9.1). Catalysed by pyruvate, orthophosphate dikinase: lbkm_3996.
- 2-Oxoglutarate <=> L-Glutamate. L-Glutamate + NADP+ + H2O <=> 2-Oxoglutarate + Ammonia + NADPH + H+ (R00248, EC 1.4.1.13, 1.4.1.4). Catalysed by glutamate dehydrogenase (NADP+): lbkm_0542; glutamate synthase (NADPH) large chain: lbkm_4204; glutamate synthase (NADPH) small chain: lbkm_1879, lbkm_2760, lbkm_4205.
- D-Erythrose 4-phosphate + Glycerone phosphate <=> Sedoheptulose 1,7-bisphosphate. Sedoheptulose 1,7-bisphosphate <=> Glycerone phosphate + D-Erythrose 4-phosphate (R01829, EC 4.1.2.13). Catalysed by fructose-bisphosphate aldolase, class II: lbkm_3169.
- Dihydrofolate <=> Tetrahydrofolate. Tetrahydrofolate + NAD+ <=> Dihydrofolate + NADH + H+ (R00936, EC 1.5.1.3). Catalysed by dihydrofolate reductase: lbkm_0113, lbkm_0999.
- Dihydrofolate <=> Tetrahydrofolate. Tetrahydrofolate + NADP+ <=> Dihydrofolate + NADPH + H+ (R00939, EC 1.5.1.3). Catalysed by dihydrofolate reductase: lbkm_0113, lbkm_0999.
- 5'-Methylthioadenosine <=> 5-Methylthio-D-ribose. 5'-Methylthioadenosine + H2O <=> Adenine + 5-Methylthio-D-ribose (R01401, EC 3.2.2.9). Catalysed by adenosylhomocysteine nucleosidase: lbkm_3402.
- 5'-Methylthioadenosine <=> S-Methyl-5-thio-D-ribose 1-phosphate. 5'-Methylthioadenosine + Orthophosphate <=> Adenine + S-Methyl-5-thio-D-ribose 1-phosphate (R01402, EC 2.4.2.28). Catalysed by purine-nucleoside/S-methyl-5'-thioadenosine phosphorylase / adenosine deaminase: lbkm_0894.
- CTP + D-Ribitol 5-phosphate <=> CDP-ribitol. CTP + D-Ribitol 5-phosphate <=> Diphosphate + CDP-ribitol (R02921, EC 2.7.7.40). Catalysed by D-ribitol-5-phosphate cytidylyltransferase: lbkm_2933.
- Hydroxypyruvate <=> D-Glycerate. D-Glycerate + NAD+ <=> Hydroxypyruvate + NADH + H+ (R01388, EC 1.1.1.29). Catalysed by glycerate dehydrogenase: lbkm_3603.
- D-Glycerate <=> 2-Phospho-D-glycerate. D-Glycerate + ATP <=> 2-Phospho-D-glycerate + ADP (R08572, EC 2.7.1.165). Catalysed by glycerate 2-kinase: lbkm_1469.
- alpha-D-Glucose 6-phosphate <=> beta-D-Glucose 6-phosphate (R02739, EC 5.3.1.9). Catalysed by glucose-6-phosphate isomerase: lbkm_3404.
- L-Glutamate <=> L-Glutamyl-tRNA(Glu). tRNA(Glu) + L-Glutamate + ATP <=> L-Glutamyl-tRNA(Glu) + Diphosphate + AMP (R05578, EC 6.1.1.17). Catalysed by glutamyl-tRNA synthetase: lbkm_3915.
- 2-Phosphoglycolate <=> Glycolate. 2-Phosphoglycolate + H2O <=> Glycolate + Orthophosphate (R01334, EC 3.1.3.18). Catalysed by phosphoglycolate phosphatase: lbkm_0141, lbkm_1002, lbkm_1303.
- Uridine <=> alpha-D-Ribose 1-phosphate. Uridine + Orthophosphate <=> Uracil + alpha-D-Ribose 1-phosphate (R01876, EC 2.4.2.2, 2.4.2.3). Catalysed by pyrimidine-nucleoside phosphorylase: lbkm_2503, lbkm_3781; uridine phosphorylase: lbkm_3744.
- Guanosine <=> alpha-D-Ribose 1-phosphate. Guanosine + Orthophosphate <=> Guanine + alpha-D-Ribose 1-phosphate (R02147, EC 2.4.2.1). Catalysed by purine-nucleoside phosphorylase: lbkm_0758; purine-nucleoside phosphorylase: lbkm_3785; purine-nucleoside/S-methyl-5'-thioadenosine phosphorylase / adenosine deaminase: lbkm_0894.
- D-Ribulose 1-phosphate <=> Glycerone phosphate. D-Ribulose 1-phosphate <=> Glycerone phosphate + Glycolaldehyde (R12696, EC 4.1.2.17). Catalysed by L-fuculose-phosphate aldolase: lbkm_4045.
- beta-D-Glucuronoside <=> D-Glucuronate. H2O + beta-D-Glucuronoside <=> D-Glucuronate + Alcohol (R01478, EC 3.2.1.31). Catalysed by beta-glucuronidase: lbkm_3628.
- D-Xylulose <=> D-Xylulose 5-phosphate. ATP + D-Xylulose <=> ADP + D-Xylulose 5-phosphate (R01639, EC 2.7.1.17). Catalysed by xylulokinase: lbkm_2508.
- N-Succinyl-2-L-amino-6-oxoheptanedioate <=> N-Succinyl-LL-2,6-diaminoheptanedioate. N-Succinyl-LL-2,6-diaminoheptanedioate + 2-Oxoglutarate <=> N-Succinyl-2-L-amino-6-oxoheptanedioate + L-Glutamate (R04475, EC 2.6.1.17). Catalysed by acetylornithine/N-succinyldiaminopimelate aminotransferase: lbkm_2007.
- Cob(II)yrinate a,c diamide <=> Adenosyl cobyrinate a,c diamide. 2 ATP + 2 Cob(II)yrinate a,c diamide + [Reduced NADPH---hemoprotein reductase] <=> 2 Triphosphate + 2 Adenosyl cobyrinate a,c diamide + [Oxidized NADPH---hemoprotein reductase] (R12184, EC 2.5.1.17). Catalysed by cob(I)alamin adenosyltransferase: lbkm_2821, lbkm_3286.
- (GlcA)2 (GlcNAc)1 (S)1 <=> (GlcA)1 (GlcNAc)1 (S)1. G13040 + H2O <=> G09660 + D-Glucuronate (R07818, EC 3.2.1.31). Catalysed by beta-glucuronidase: lbkm_3628.
- Phenylacetic acid <=> Phenylacetyl-CoA. ATP + Phenylacetic acid + CoA <=> AMP + Diphosphate + Phenylacetyl-CoA (R02539, EC 6.2.1.30). Catalysed by phenylacetate-CoA ligase: lbkm_0810, lbkm_0814, lbkm_1379.
- Oxaloacetate + Propanoyl-CoA <=> 2-Methylcitrate. 2-Methylcitrate + CoA <=> Propanoyl-CoA + Oxaloacetate + H2O (R00931, EC 2.3.3.5). Catalysed by 2-methylcitrate synthase: lbkm_3007.
- L-Leucine <=> 4-Methyl-2-oxopentanoate. L-Leucine + 2-Oxoglutarate <=> 4-Methyl-2-oxopentanoate + L-Glutamate (R01090, EC 2.6.1.42). Catalysed by branched-chain amino acid aminotransferase: lbkm_0763.
- Oxaloacetate <=> Phosphoenolpyruvate. ATP + Oxaloacetate <=> ADP + Phosphoenolpyruvate + CO2 (R00341, EC 4.1.1.49). Catalysed by phosphoenolpyruvate carboxykinase (ATP): lbkm_1789.
- Oxaloacetate <=> L-Aspartate. L-Aspartate + 2-Oxoglutarate <=> Oxaloacetate + L-Glutamate (R00355, EC 2.6.1.1). Catalysed by aspartate aminotransferase: lbkm_0804; aspartate aminotransferase: lbkm_3933.
- Pyruvate <=> L-Alanine. L-Alanine + 2-Oxoglutarate <=> Pyruvate + L-Glutamate (R00258, EC 2.6.1.2). Catalysed by alanine-synthesizing transaminase: lbkm_4132.
- Indoleglycerol phosphate <=> Indole. Indoleglycerol phosphate <=> Indole + D-Glyceraldehyde 3-phosphate (R02340, EC 4.2.1.20). Catalysed by tryptophan synthase alpha chain: lbkm_1323; tryptophan synthase beta chain: lbkm_1324; tryptophan synthase beta chain: lbkm_0471.
- 7,8-Dihydroneopterin 3'-triphosphate <=> 6-Carboxy-5,6,7,8-tetrahydropterin. 7,8-Dihydroneopterin 3'-triphosphate + H2O <=> 6-Carboxy-5,6,7,8-tetrahydropterin + Acetaldehyde + Triphosphate (R09959, EC 4.1.2.50). Catalysed by 6-pyruvoyltetrahydropterin/6-carboxytetrahydropterin synthase: lbkm_1627.
- CO2 <=> CO. CO + H2O + 2 Oxidized ferredoxin <=> CO2 + 2 Reduced ferredoxin + 2 H+ (R07157, EC 1.2.7.4). Catalysed by anaerobic carbon-monoxide dehydrogenase catalytic subunit: lbkm_0343.
- 5,10-Methylenetetrahydrofolate <=> 5-Methyltetrahydrofolate. 5-Methyltetrahydrofolate + NAD+ <=> 5,10-Methylenetetrahydrofolate + NADH + H+ (R07168, EC 1.5.1.54). Catalysed by methionine synthase / methylenetetrahydrofolate reductase (NADH): lbkm_2709.
- 2-Oxo-3-hydroxy-4-phosphobutanoate <=> O-Phospho-4-hydroxy-L-threonine. O-Phospho-4-hydroxy-L-threonine + 2-Oxoglutarate <=> 2-Oxo-3-hydroxy-4-phosphobutanoate + L-Glutamate (R05085, EC 2.6.1.52). Catalysed by phosphoserine aminotransferase: lbkm_2679.
- Adenosine <=> Inosine. Adenosine + H2O <=> Inosine + Ammonia (R01560, EC 3.5.4.4). Catalysed by purine-nucleoside/S-methyl-5'-thioadenosine phosphorylase / adenosine deaminase: lbkm_0894.
- Inosine <=> Hypoxanthine. Inosine + Orthophosphate <=> Hypoxanthine + alpha-D-Ribose 1-phosphate (R01863, EC 2.4.2.1). Catalysed by purine-nucleoside phosphorylase: lbkm_0758; purine-nucleoside phosphorylase: lbkm_3785; purine-nucleoside/S-methyl-5'-thioadenosine phosphorylase / adenosine deaminase: lbkm_0894.
- Thiamin monophosphate <=> Thiamine. Thiamin monophosphate + H2O <=> Thiamine + Orthophosphate (R02135, EC 3.1.3.100). Catalysed by ribosome biogenesis GTPase / thiamine phosphate phosphatase: lbkm_1707, lbkm_3107.
- Thiamine <=> Thiamin diphosphate. ATP + Thiamine <=> AMP + Thiamin diphosphate (R00619, EC 2.7.6.2). Catalysed by thiamine pyrophosphokinase: lbkm_1704.
- 5-N-Acetyl-7-N-(D-alanyl)-legionaminic acid <=> CMP-5-N-acetyl-7-N-(D-alanyl)-legionaminic acid. 5-N-Acetyl-7-N-(D-alanyl)-legionaminic acid + CTP <=> CMP-5-N-acetyl-7-N-(D-alanyl)-legionaminic acid + Diphosphate (R12562, EC 2.7.7.-). Catalysed by 5-N-acetyl-7-N-(D-alanyl)-legionaminic acid cytidylyltransferase: lbkm_3702.
- 7,8-Diaminononanoate <=> Dethiobiotin. ATP + 7,8-Diaminononanoate + CO2 <=> ADP + Orthophosphate + Dethiobiotin (R03182, EC 6.3.3.3). Catalysed by dethiobiotin synthetase: lbkm_2012.
- Dethiobiotin <=> Biotin. Dethiobiotin + Sulfur donor + 2 S-Adenosyl-L-methionine + 2 e- + 2 H+ <=> Biotin + 2 L-Methionine + 2 5'-Deoxyadenosine (R01078, EC 2.8.1.6). Catalysed by biotin synthase: lbkm_0882, lbkm_2013.
- Starch <=> Maltodextrin. Starch + n H2O <=> (n+1) Maltodextrin (R11261, EC 3.2.1.68). Catalysed by isoamylase: lbkm_0189, lbkm_1964.
- L-Threonine <=> 2-Oxobutanoate. L-Threonine <=> 2-Oxobutanoate + Ammonia (R00996, EC 4.3.1.19). Catalysed by threonine dehydratase: lbkm_0789.
- 7,8-Dihydroneopterin 3'-triphosphate <=> 6-Pyruvoyltetrahydropterin. 7,8-Dihydroneopterin 3'-triphosphate <=> 6-Pyruvoyltetrahydropterin + Triphosphate (R04286, EC 4.2.3.12). Catalysed by 6-pyruvoyltetrahydropterin/6-carboxytetrahydropterin synthase: lbkm_1627.
- N-Acetyl-D-mannosamine 6-phosphate <=> N-Acetylneuraminate 9-phosphate. N-Acetylneuraminate 9-phosphate + Orthophosphate <=> N-Acetyl-D-mannosamine 6-phosphate + Phosphoenolpyruvate + H2O (R04435, EC 2.5.1.56). Catalysed by N-acetylneuraminate synthase: lbkm_3704.
- Ammonia <=> L-Glutamine. ATP + L-Glutamate + Ammonia <=> ADP + Orthophosphate + L-Glutamine (R00253, EC 6.3.1.2). Catalysed by glutamine synthetase: lbkm_2667, lbkm_4183.
- O-Phospho-L-homoserine <=> L-Threonine. O-Phospho-L-homoserine + H2O <=> L-Threonine + Orthophosphate (R01466, EC 4.2.3.1). Catalysed by threonine synthase: lbkm_2780.
- L-Ribulose 5-phosphate <=> D-Xylulose 5-phosphate (R05850, EC 5.1.3.4). Catalysed by L-ribulose-5-phosphate 4-epimerase: lbkm_3812.
- L-Serine <=> Pyruvate. L-Serine <=> Pyruvate + Ammonia (R00220, EC 4.3.1.17, 4.3.1.19). Catalysed by L-serine dehydratase: lbkm_0448, lbkm_2716, lbkm_2717, lbkm_2969, lbkm_2970; threonine dehydratase: lbkm_0789.
- 8-Amino-7-(carboxyamino)nonanoate <=> Dethiobiotin. 8-Amino-7-(carboxyamino)nonanoate + ATP <=> Dethiobiotin + ADP + Orthophosphate (R12934, EC 6.3.3.3). Catalysed by dethiobiotin synthetase: lbkm_2012.
- 1-Acyl-sn-glycerol 3-phosphate <=> Phosphatidate. Phosphatidate + CoA <=> 1-Acyl-sn-glycerol 3-phosphate + Acyl-CoA (R02241, EC 2.3.1.51). Catalysed by 1-acyl-sn-glycerol-3-phosphate acyltransferase: lbkm_3177, lbkm_3237.
- (S)-1-Pyrroline-5-carboxylate <=> L-Proline. L-Proline + NAD+ <=> (S)-1-Pyrroline-5-carboxylate + NADH + H+ (R01248, EC 1.5.1.2). Catalysed by pyrroline-5-carboxylate reductase: lbkm_0936.
- 4-Aminobutanoate <=> Succinate semialdehyde. 4-Aminobutanoate + 2-Oxoglutarate <=> Succinate semialdehyde + L-Glutamate (R01648, EC 2.6.1.19). Catalysed by 4-aminobutyrate aminotransferase: lbkm_0205.
- alpha-D-Glucose 6-phosphate <=> D-Glucose 1-phosphate. D-Glucose 1-phosphate <=> alpha-D-Glucose 6-phosphate (R00959, EC 5.4.2.2). Catalysed by phosphoglucomutase: lbkm_3168.
- L-Arogenate <=> L-Phenylalanine. L-Arogenate <=> L-Phenylalanine + H2O + CO2 (R00691, EC 4.2.1.51). Catalysed by chorismate mutase / prephenate dehydratase: lbkm_0254.
- Nitrite <=> Ammonia. Ammonia + 2 H2O + 6 Oxidized ferredoxin <=> Nitrite + 6 Reduced ferredoxin + 6 H+ (R00790, EC 1.7.7.1). Catalysed by ferredoxin-nitrite reductase: lbkm_2530.
- UDP-N-acetyl-alpha-D-glucosamine <=> UDP-N-acetyl-D-mannosamine (R00420, EC 5.1.3.14). Catalysed by UDP-N-acetylglucosamine 2-epimerase (non-hydrolysing): lbkm_1625.
- Hexadecanoic acid <=> Palmitoyl-CoA. ATP + Hexadecanoic acid + CoA <=> AMP + Palmitoyl-CoA + Diphosphate (R01280, EC 6.2.1.3). Catalysed by long-chain-fatty-acid---CoA ligase: lbkm_2725.
- D-Ribose 5-phosphate <=> 5-Phospho-alpha-D-ribose 1-diphosphate. ATP + D-Ribose 5-phosphate <=> AMP + 5-Phospho-alpha-D-ribose 1-diphosphate (R01049, EC 2.7.6.1). Catalysed by ribose-phosphate pyrophosphokinase: lbkm_3208.
- Malonyl-[acyl-carrier protein] + Hexadecanoyl-[acp] <=> 3-Oxostearoyl-[acp]. Hexadecanoyl-[acp] + Malonyl-[acyl-carrier protein] <=> 3-Oxostearoyl-[acp] + Acyl-carrier protein + CO2 (R07762, EC 2.3.1.179). Catalysed by 3-oxoacyl-[acyl-carrier-protein] synthase II: lbkm_0312.
- 3-Oxostearoyl-[acp] <=> (3R)-3-Hydroxyoctadecanoyl-[acyl-carrier protein]. 3-Oxostearoyl-[acp] + NADPH + H+ <=> (3R)-3-Hydroxyoctadecanoyl-[acyl-carrier protein] + NADP+ (R07763, EC 1.1.1.100). Catalysed by 3-oxoacyl-[acyl-carrier protein] reductase: lbkm_0311, lbkm_0791, lbkm_3103, lbkm_3560.
- (3R)-3-Hydroxyoctadecanoyl-[acyl-carrier protein] <=> (2E)-Octadecenoyl-[acp]. (3R)-3-Hydroxyoctadecanoyl-[acyl-carrier protein] <=> (2E)-Octadecenoyl-[acp] + H2O (R07764, EC 2.3.1.-, 4.2.1.-). Catalysed by 3-hydroxyacyl-[acyl-carrier-protein] dehydratase: lbkm_0314.
- (2E)-Octadecenoyl-[acp] <=> Octadecanoyl-[acyl-carrier protein]. (2E)-Octadecenoyl-[acp] + NADH + H+ <=> Octadecanoyl-[acyl-carrier protein] + NAD+ (R07765, EC 1.3.1.9). Catalysed by enoyl-[acyl-carrier protein] reductase II: lbkm_0309.
- Retinol <=> Retinal. Retinol + NAD+ <=> Retinal + NADH + H+ (R02124, EC 1.1.1.1). Catalysed by S-(hydroxymethyl)glutathione dehydrogenase / alcohol dehydrogenase: lbkm_1774.
- CoA <=> Acyl-carrier protein. CoA + Apo-[acyl-carrier protein] <=> Adenosine 3',5'-bisphosphate + Acyl-carrier protein (R01625, EC 2.7.8.7). Catalysed by holo-[acyl-carrier protein] synthase: lbkm_2478.
- Pantetheine 4'-phosphate <=> Dephospho-CoA. Dephospho-CoA + H2O <=> Pantetheine 4'-phosphate + AMP (R03036, EC 3.6.1.9). Catalysed by nucleoside triphosphate diphosphatase: lbkm_3508.
- 3-Oxopropanoate <=> beta-Alanine. beta-Alanine + 2-Oxoglutarate <=> 3-Oxopropanoate + L-Glutamate (R00908, EC 2.6.1.19). Catalysed by 4-aminobutyrate aminotransferase: lbkm_0205.
- Propanoyl-CoA <=> Propanoyl phosphate. Propanoyl-CoA + Orthophosphate <=> Propanoyl phosphate + CoA (R00921, EC 2.3.1.8). Catalysed by phosphate acetyltransferase: lbkm_1562; putative phosphotransacetylase: lbkm_1144, lbkm_2436.
- Fumarate <=> L-Aspartate. L-Aspartate <=> Fumarate + Ammonia (R00490, EC 4.3.1.1). Catalysed by aspartate ammonia-lyase: lbkm_0066.
- L-Glutamate <=> L-Glutamine. L-Glutamine + H2O <=> L-Glutamate + Ammonia (R00256, EC 3.5.1.2, 6.3.5.5). Catalysed by glutaminase: lbkm_2457; carbamoyl-phosphate synthase large subunit: lbkm_0118; carbamoyl-phosphate synthase small subunit: lbkm_0117.
- L-Glutamate <=> D-Glutamate (R00260, EC 5.1.1.3). Catalysed by glutamate racemase: lbkm_1923.
- 2-Oxoglutarate <=> L-Glutamate. 2 L-Glutamate + NADP+ <=> L-Glutamine + 2-Oxoglutarate + NADPH + H+ (R00114, EC 1.4.1.13). Catalysed by glutamate synthase (NADPH) large chain: lbkm_4204; glutamate synthase (NADPH) small chain: lbkm_1879, lbkm_2760, lbkm_4205.
- (4R)-4-Hydroxy-2-oxoglutarate <=> L-erythro-4-Hydroxyglutamate. L-erythro-4-Hydroxyglutamate + 2-Oxoglutarate <=> (4R)-4-Hydroxy-2-oxoglutarate + L-Glutamate (R05052, EC 2.6.1.1). Catalysed by aspartate aminotransferase: lbkm_0804; aspartate aminotransferase: lbkm_3933.
- Pyridoxine <=> Pyridoxine phosphate. ATP + Pyridoxine <=> ADP + Pyridoxine phosphate (R01909, EC 2.7.1.35). Catalysed by pyridoxine kinase: lbkm_2038.
- Glycine <=> L-Threonine. L-Threonine <=> Glycine + Acetaldehyde (R00751, EC 4.1.2.48). Catalysed by threonine aldolase: lbkm_0455.
- Ammonia <=> Hydroxylamine. Ammonia + NAD+ + H2O <=> Hydroxylamine + NADH + H+ (R00143, EC 1.7.99.1). Catalysed by hydroxylamine reductase: lbkm_1360, lbkm_1363.
- Ammonia <=> Carbamoyl phosphate. ATP + Ammonia + HCO3- <=> ADP + Carbamoyl phosphate + H2O (R00150, EC 2.7.2.2). Catalysed by carbamate kinase: lbkm_2491.
- L-Aspartate <=> D-Aspartate (R00491, EC 5.1.1.13). Catalysed by aspartate racemase: lbkm_2260.
- Acetyl phosphate <=> Acetate. Acetyl phosphate + H2O <=> Acetate + Orthophosphate (R00317, EC 3.6.1.7). Catalysed by acylphosphatase: lbkm_0859.
- Pyruvate <=> Acetyl-CoA. Acetyl-CoA + Formate <=> CoA + Pyruvate (R00212, EC 2.3.1.54). Catalysed by formate C-acetyltransferase: lbkm_0192, lbkm_3214.
- Pyruvate <=> (S)-Lactate. (S)-Lactate + NAD+ <=> Pyruvate + NADH + H+ (R00703, EC 1.1.1.27). Catalysed by L-lactate dehydrogenase: lbkm_1930, lbkm_2859.
- Pyruvate <=> (R)-Lactate. (R)-Lactate + NAD+ <=> Pyruvate + NADH + H+ (R00704, EC 1.1.1.28). Catalysed by D-lactate dehydrogenase: lbkm_1875.
- Pyruvate <=> L-Cysteine. L-Cysteine + H2O <=> Hydrogen sulfide + Pyruvate + Ammonia (R00782, EC 4.4.1.13). Catalysed by cysteine-S-conjugate beta-lyase: lbkm_1372; cysteine-S-conjugate beta-lyase: lbkm_0035, lbkm_1772.
- L-Cystine <=> Thiocysteine. L-Cystine + H2O <=> Pyruvate + Ammonia + Thiocysteine (R02408, EC 4.4.1.13). Catalysed by cysteine-S-conjugate beta-lyase: lbkm_1372; cysteine-S-conjugate beta-lyase: lbkm_0035, lbkm_1772.
- L-Cysteate <=> 3-Sulfopyruvate. L-Cysteate + 2-Oxoglutarate <=> 3-Sulfopyruvate + L-Glutamate (R02433, EC 2.6.1.1). Catalysed by aspartate aminotransferase: lbkm_0804; aspartate aminotransferase: lbkm_3933.
- D-Alanine <=> D-Alanyl-D-alanine. ATP + 2 D-Alanine <=> ADP + Orthophosphate + D-Alanyl-D-alanine (R01150, EC 6.3.2.4). Catalysed by D-alanine-D-alanine ligase: lbkm_3240.
- 3-Sulfinylpyruvate <=> 3-Sulfino-L-alanine. 3-Sulfino-L-alanine + 2-Oxoglutarate <=> 3-Sulfinylpyruvate + L-Glutamate (R02619, EC 2.6.1.1). Catalysed by aspartate aminotransferase: lbkm_0804; aspartate aminotransferase: lbkm_3933.
- L-Cysteine + [Enzyme]-cysteine <=> [Enzyme]-S-sulfanylcysteine. [Enzyme]-cysteine + L-Cysteine <=> [Enzyme]-S-sulfanylcysteine + L-Alanine (R07460, EC 2.8.1.7). Catalysed by cysteine desulfurase: lbkm_1748, lbkm_1961, lbkm_2754.
- Mercaptopyruvate <=> L-Cysteine. L-Cysteine + 2-Oxoglutarate <=> Mercaptopyruvate + Glutamate (R00896, EC 2.6.1.1). Catalysed by aspartate aminotransferase: lbkm_0804; aspartate aminotransferase: lbkm_3933.
- Phosphoenolpyruvate <=> Pyruvate. Nucleoside triphosphate + Pyruvate <=> NDP + Phosphoenolpyruvate (R02320, EC 2.7.1.40). Catalysed by pyruvate kinase: lbkm_0725.

Name of this pathway: Metabolic pathways - Lachnospiraceae bacterium KM106-2
KEGG pathway lbx01100
